Generated by homology with MetaCyc database (JunGeng/Microbiota-D3): all-trans-farnesol biosynthesis
Organism: Hoylesella buccalis ATCC 35310
3 reactions and 2 genes.

reaction | equation | compartment | EC | gene rule | PMID
GPPSYN-RXN: geranyl pyrophosphate synthase;dimethylallyltransferase;geranylpyrophosphate synthase;geranyl diphosphate synthase;dimethylallyltranstransferase | dimethylallyl diphosphate + isopentenyl diphosphate => geranyl diphosphate + diphosphate | system | 2.5.1.1 | WP_081454841.1 | -
FPPSYN-RXN: farnesyl diphosphate synthase;omega,E,E-farnesyl diphosphate synthase;farnesyl pyrophosphate synthase | isopentenyl diphosphate + geranyl diphosphate => (2E,6E)-farnesyl diphosphate + diphosphate | system | 2.5.1.10 | WP_081454841.1 | -
RXN-8617: (E,E,)-farnesol synthase;(2E,6E)-farnesyl diphosphate phosphatase | (2E,6E)-farnesyl diphosphate + H2O => (2E,6E)-farnesol + diphosphate | system | 3.1.7.6 | WP_004349735.1 | -